11172 (SBRG/Pseudomonas_putida_GEMs): Purine metabolism
Organism: an organism or community that the file does not name
4 reactions and 4 genes.
The model file names no subsystems; reactions are grouped by the subsystem or pathway that their identifiers have in BiGG, VMH, KEGG or MetaCyc, so a group may be only a fragment of its pathway.

reaction | equation | compartment | EC | gene rule | PMID
gnnuc | Guanosine + H2O → Guanine + D-Ribose | cytosol | 3.2.2.1, 3.2.2.8 | Nuh [PP_2460] | -
DGTP:pyruvate 2-O-phosphotransferase, cytosol | DGDP + H+ + Phosphoenolpyruvate → DGTP + Pyruvate | cytosol | 2.7.1.40 | PP_1362 | -
Phosphoribosylaminoimidazolesuccinocarboxamide synthase, | 5-amino-1-(5-phospho-D-ribosyl)imidazole-4-carboxylate + L-Aspartate + ATP → (S)-2-[5-Amino-1-(5-phospho-D-ribosyl)imidazole-4-carboxamido]succinate + ADP + H+ + Phosphate | cytosol | 6.3.2.6 | PP_1240 | -
Ureidoglycine aminohydrolase | H2O + H+ + Ureidoglycine → Ammonium + (-)-Ureidoglycolate | mitochondrion | 3.5.3.9 | 12633_03048 | -

Genes: Nuh, PP_1362, PP_1240, 12633_03048